One carbon pool by folate in Methanosaeta concilii (strain ATCC 5969 / DSM 3671 / JCM 10134 / NBRC 103675 / OCM 69 / GP-6)
Subsystem of Path2Models BMID000000140970, a genome-scale metabolic model of Methanosaeta concilii (strain ATCC 5969 / DSM 3671 / JCM 10134 / NBRC 103675 / OCM 69 / GP-6). It holds 16 reactions and 13 genes.
The model assigns no subsystems; reactions are grouped by the KEGG pathway of their KEGG reaction, so a group may be only a fragment of its pathway. Arrows are two-way because the pipeline did not curate directions.

- (6R)-5,10-methylenetetrahydrofolate + dUMP <-> dTMP + dihydrofolate(2-) in the intracellular. 5,10-Methylenetetrahydrofolate:dUMP C-methyltransferase (EC 2.1.1.45), encoded by MCON_RS07020 [MCON_1637] or MetaCyc_GHHN_1378_MONOMER.
- (6R)-5,10-methylenetetrahydrofolate + H2O + glycine <-> L-serine + (6S)-5,6,7,8-tetrahydrofolate in the intracellular. 5,10-Methylenetetrahydrofolate:glycine hydroxymethyltransferase (EC 2.1.2.1), encoded by MCON_RS00940 [MCON_0223] or MetaCyc_GHHN_194_MONOMER.
- H(+) + N(2)-formyl-N(1)-(5-phospho-D-ribosyl)glycinamide(2-) + (6S)-5,6,7,8-tetrahydrofolate <-> 10-formyltetrahydrofolate(2-) + N(1)-(5-phospho-D-ribosyl)glycinamide(1-) in the intracellular. 10-Formyltetrahydrofolate:5'-phosphoribosylglycinamide formyltransferase (EC 2.1.2.2), encoded by purN [MCON_2025] or MCON_RS05855 [MCON_1368] or MetaCyc_GHHN_1705_MONOMER.
- 10-formyltetrahydrofolate(2-) + 5-amino-1-(5-phospho-D-ribosyl)imidazole-4-carboxamide(2-) <-> 5-formamido-1-(5-phospho-D-ribosyl)imidazole-4-carboxamide(2-) + (6S)-5,6,7,8-tetrahydrofolate in the intracellular. 10-Formyltetrahydrofolate:5'-phosphoribosyl-5-amino-4-imidazolecarboxamide formyltransferase (EC 2.1.2.3), encoded by MCON_RS05855 [MCON_1368] or MCON_RS05435 [MCON_1268] or MCON_RS13580 [MCON_3207] or purN [MCON_2025] or MetaCyc_GHHN_1157_MONOMER.
- H2O + N(1)-(5-phospho-D-ribosyl)glycinamide(1-) + (6R)-5,10-methenyltetrahydrofolate <-> 2 H(+) + N(2)-formyl-N(1)-(5-phospho-D-ribosyl)glycinamide(2-) + (6S)-5,6,7,8-tetrahydrofolate in the intracellular. R04326 (EC 2.1.2.2), encoded by purN [MCON_2025].
- L-methionine zwitterion + (6S)-5,6,7,8-tetrahydrofolate <-> homocysteine zwitterion + 5-methyltetrahydrofolate(2-) in the intracellular. 5-Methyltetrahydrofolate:L-homocysteine S-methyltransferase (EC 2.1.1.13, 2.1.1.14), encoded by MCON_RS00705 [MCON_0168].
- H(+) + 5-methyltetrahydrofolate(2-) + dimethyl sulfide <-> trimethylsulfonium + (6S)-5,6,7,8-tetrahydrofolate in the intracellular. Trimethylsulfonium:tetrahydrofolate N-methyltransferase (EC 2.1.1.19), no gene assigned.
- D-alanine zwitterion + (6R)-5,10-methylenetetrahydrofolate + H2O <-> 2-methylserine zwitterion + (6S)-5,6,7,8-tetrahydrofolate in the intracellular. 5,10-Methylenetetrahydrofolate:D-alanine 2-hydroxymethyltransferase (EC 2.1.2.7), encoded by MCON_RS00940 [MCON_0223].
- NH4(+) + dihydrolipoylprotein + (6R)-5,10-methylenetetrahydrofolate <-> (6S)-5,6,7,8-tetrahydrofolate + S(8)-aminomethyldihydrolipoylprotein in the intracellular. S-aminomethyldihydrolipoylprotein:(6S)-tetrahydrofolate aminomethyltransferase (ammonia-forming) (EC 2.1.2.10), encoded by MCON_RS00940 [MCON_0223].
- ATP + formate + (6S)-5,6,7,8-tetrahydrofolate <-> 10-formyltetrahydrofolate(2-) + ADP + phosphate in the intracellular. Formate:tetrahydrofolate ligase (ADP-forming) (EC 3.5.4.9, 6.3.4.3), encoded by MCON_RS05855 [MCON_1368] or purN [MCON_2025] or MetaCyc_GHHN_195_MONOMER.
- H2O + (6R)-5,10-methenyltetrahydrofolate <-> H(+) + 10-formyltetrahydrofolate(2-) in the intracellular. 5,10-Methenyltetrahydrofolate 5-hydrolase (decyclizing) (EC 3.5.4.9, 6.3.4.3), encoded by MCON_RS00945 [MCON_0224] or MetaCyc_GHHN_195_MONOMER.
- H2O + 10-formyltetrahydrofolate(2-) <-> H(+) + formate + (6S)-5,6,7,8-tetrahydrofolate in the intracellular. 10-Formyltetrahydrofolate amidohydrolase (EC 3.5.1.10), encoded by MetaCyc_GHHN_1705_MONOMER.
- H(+) + NADH(2-) + (6R)-5,10-methylenetetrahydrofolate <-> 5-methyltetrahydrofolate(2-) + NAD(+) in the intracellular. 5-methyltetrahydrofolate:NAD+ oxidoreductase (EC 1.5.1.20), no gene assigned.
- 2 H(+) + 2 reduced ferredoxin + (6R)-5,10-methylenetetrahydrofolate <-> 2 oxidized ferredoxin + 5-methyltetrahydrofolate(2-) in the intracellular. 5-methyltetrahydrofolate:ferredoxin oxidoreductase (EC 1.5.7.1), no gene assigned.
- (6R)-5,10-methylenetetrahydrofolate + NAD(+) <-> NADH(2-) + (6R)-5,10-methenyltetrahydrofolate in the intracellular. 5,10-methylenetetrahydrofolate:NAD+ oxidoreductase (EC 1.5.1.15, 1.5.1.5), encoded by MCON_RS00945 [MCON_0224] or MetaCyc_GHHN_195_MONOMER.
- (6R)-5,10-methylenetetrahydrofolate + NADP(+) <-> (6R)-5,10-methenyltetrahydrofolate + NADPH in the intracellular. 5,10-methylenetetrahydrofolate:NADP+ oxidoreductase (EC 1.5.1.5), encoded by MCON_RS00945 [MCON_0224] or MetaCyc_GHHN_195_MONOMER.